# beta-Alanine metabolism - Acinetobacter baumannii AB307-0294
KEGG pathway abb00410
Organism: Acinetobacter baumannii AB307-0294 (Prokaryotes > Bacteria > other Gammaproteobacteria > Acinetobacter)
The steps and any description are KEGG's general ones. This genome's genes are matched to them by orthology.
Class: Metabolism > Metabolism of other amino acids

[Reactions]
Propanoyl-CoA <=> Propenoyl-CoA. Electron-transferring flavoprotein + Propanoyl-CoA <=> Reduced electron-transferring flavoprotein + Propenoyl-CoA (R04432, EC 1.3.8.1). Catalysed by butyryl-CoA dehydrogenase: mmgC_14 (ABBFA_03382).
Propenoyl-CoA <=> 3-Hydroxypropionyl-CoA. 3-Hydroxypropionyl-CoA <=> Propenoyl-CoA + H2O (R03045, EC 4.2.1.17). Catalysed by enoyl-CoA hydratase: paaF_2 (ABBFA_02104), paaF_4 (ABBFA_02163), echA8_5 (ABBFA_03381); 3-hydroxyacyl-CoA dehydrogenase / enoyl-CoA hydratase / 3-hydroxybutyryl-CoA epimerase: fadJ (ABBFA_00610); 3-hydroxyacyl-CoA dehydrogenase / enoyl-CoA hydratase / 3-hydroxybutyryl-CoA epimerase / enoyl-CoA isomerase: fadB (ABBFA_03202).
3-Oxopropanoate => Acetyl-CoA. 3-Oxopropanoate + CoA + NAD+ <=> Acetyl-CoA + CO2 + NADH + H+ (R00705, EC 1.2.1.18, 1.2.1.27). Catalysed by malonate-semialdehyde dehydrogenase (acetylating) / methylmalonate-semialdehyde dehydrogenase: mmsA_1 (ABBFA_01191), mmsA_2 (ABBFA_03385).
3-Oxopropanoate => Acetyl-CoA. 3-Oxopropanoate + CoA + NADP+ <=> Acetyl-CoA + CO2 + NADPH + H+ (R00706, EC 1.2.1.18). Catalysed by malonate-semialdehyde dehydrogenase (acetylating) / methylmalonate-semialdehyde dehydrogenase: mmsA_1, mmsA_2.
3-Oxopropanoate <=> beta-Alanine. L-Alanine + 3-Oxopropanoate <=> Pyruvate + beta-Alanine (R00907, EC 2.6.1.18). Catalysed by beta-alanine--pyruvate transaminase: ABBFA_01190.
beta-Alanine <=> 3-Oxopropanoate. beta-Alanine + 2-Oxoglutarate <=> 3-Oxopropanoate + L-Glutamate (R00908, EC 2.6.1.19). Catalysed by 4-aminobutyrate aminotransferase: puuE (ABBFA_00199).
beta-Alanine => Pantothenate. ATP + (R)-Pantoate + beta-Alanine <=> AMP + Diphosphate + Pantothenate (R02473, EC 6.3.2.1). Catalysed by pantoate--beta-alanine ligase: panC (ABBFA_02949).
L-Aspartate => beta-Alanine. L-Aspartate <=> beta-Alanine + CO2 (R00489, EC 4.1.1.11). Catalysed by aspartate 1-decarboxylase: panD (ABBFA_02762).
1,3-Diaminopropane => 3-Aminopropanal. 1,3-Diaminopropane + Oxygen + H2O <=> 3-Aminopropanal + Ammonia + Hydrogen peroxide (R03139, EC 1.4.3.21). Catalysed by primary-amine oxidase: tynA (ABBFA_01579).
